Sphingoglycolipid metabolism in Saccharomyces cerevisiae S288C
Subsystem of The Consensus Genome-Scale Metabolic Model of Yeast (hongzhonglu/digital_cell_course), a genome-scale metabolic model of Saccharomyces cerevisiae S288C. It holds 80 reactions and 1 gene.

1. inositolphosphotransferase (PI (1-16:0, 2-16:1) MIPC-A (C24)), EC 2.-.-.-
   mannosylinositol phosphorylceramide A (C24) [Golgi] + 1-phosphatidyl-1D-myo-inositol (1-16:0, 2-16:1) [Golgi membrane] → inositol phosphomannosylinositol phosphoceramide A (C24) [Golgi] + diglyceride (1-16:0, 2-16:1) [Golgi membrane]
   Genes: IPT1 [YDR072C]
   Evidence: PMID 18296751, 9368028

2. inositolphosphotransferase (PI (1-16:1, 2-16:1) MIPC-A (C24)), EC 2.-.-.-
   mannosylinositol phosphorylceramide A (C24) [Golgi] + 1-phosphatidyl-1D-myo-inositol (1-16:1, 2-16:1) [Golgi membrane] → inositol phosphomannosylinositol phosphoceramide A (C24) [Golgi] + diglyceride (1-16:1, 2-16:1) [Golgi membrane]
   Genes: IPT1 [YDR072C]
   Evidence: PMID 18296751, 9368028

3. inositolphosphotransferase (PI (1-18:0, 2-16:1) MIPC-A (C24)), EC 2.-.-.-
   mannosylinositol phosphorylceramide A (C24) [Golgi] + 1-phosphatidyl-1D-myo-inositol (1-18:0, 2-16:1) [Golgi membrane] → inositol phosphomannosylinositol phosphoceramide A (C24) [Golgi] + diglyceride (1-18:0, 2-16:1) [Golgi membrane]
   Genes: IPT1 [YDR072C]
   Evidence: PMID 18296751, 9368028

4. inositolphosphotransferase (PI (1-18:1, 2-16:1) MIPC-A (C24)), EC 2.-.-.-
   mannosylinositol phosphorylceramide A (C24) [Golgi] + 1-phosphatidyl-1D-myo-inositol (1-18:1, 2-16:1) [Golgi membrane] → inositol phosphomannosylinositol phosphoceramide A (C24) [Golgi] + diglyceride (1-18:1, 2-16:1) [Golgi membrane]
   Genes: IPT1 [YDR072C]
   Evidence: PMID 18296751, 9368028

5. inositolphosphotransferase (PI (1-16:0, 2-18:1) MIPC-A (C24)), EC 2.-.-.-
   mannosylinositol phosphorylceramide A (C24) [Golgi] + 1-phosphatidyl-1D-myo-inositol (1-16:0, 2-18:1) [Golgi membrane] → inositol phosphomannosylinositol phosphoceramide A (C24) [Golgi] + diglyceride (1-16:0, 2-18:1) [Golgi membrane]
   Genes: IPT1 [YDR072C]
   Evidence: PMID 18296751, 9368028

6. inositolphosphotransferase (PI (1-16:1, 2-18:1) MIPC-A (C24)), EC 2.-.-.-
   mannosylinositol phosphorylceramide A (C24) [Golgi] + 1-phosphatidyl-1D-myo-inositol (1-16:1, 2-18:1) [Golgi membrane] → inositol phosphomannosylinositol phosphoceramide A (C24) [Golgi] + diglyceride (1-16:1, 2-18:1) [Golgi membrane]
   Genes: IPT1 [YDR072C]
   Evidence: PMID 18296751, 9368028

7. inositolphosphotransferase (PI (1-18:0, 2-18:1) MIPC-A (C24)), EC 2.-.-.-
   mannosylinositol phosphorylceramide A (C24) [Golgi] + 1-phosphatidyl-1D-myo-inositol (1-18:0, 2-18:1) [Golgi membrane] → inositol phosphomannosylinositol phosphoceramide A (C24) [Golgi] + diglyceride (1-18:0, 2-18:1) [Golgi membrane]
   Genes: IPT1 [YDR072C]
   Evidence: PMID 18296751, 9368028

8. inositolphosphotransferase (PI (1-18:1, 2-18:1) MIPC-A (C24)), EC 2.-.-.-
   mannosylinositol phosphorylceramide A (C24) [Golgi] + 1-phosphatidyl-1D-myo-inositol (1-18:1, 2-18:1) [Golgi membrane] → inositol phosphomannosylinositol phosphoceramide A (C24) [Golgi] + diglyceride (1-18:1, 2-18:1) [Golgi membrane]
   Genes: IPT1 [YDR072C]
   Evidence: PMID 18296751, 9368028

9. inositolphosphotransferase (PI (1-16:0, 2-16:1) MIPC-A (C26)), EC 2.-.-.-
   mannosylinositol phosphorylceramide A (C26) [Golgi] + 1-phosphatidyl-1D-myo-inositol (1-16:0, 2-16:1) [Golgi membrane] → inositol phosphomannosylinositol phosphoceramide A (C26) [Golgi] + diglyceride (1-16:0, 2-16:1) [Golgi membrane]
   Genes: IPT1 [YDR072C]
   Evidence: PMID 18296751, 9368028

10. inositolphosphotransferase (PI (1-16:1, 2-16:1) MIPC-A (C26)), EC 2.-.-.-
   mannosylinositol phosphorylceramide A (C26) [Golgi] + 1-phosphatidyl-1D-myo-inositol (1-16:1, 2-16:1) [Golgi membrane] → inositol phosphomannosylinositol phosphoceramide A (C26) [Golgi] + diglyceride (1-16:1, 2-16:1) [Golgi membrane]
   Genes: IPT1 [YDR072C]
   Evidence: PMID 18296751, 9368028

11. inositolphosphotransferase (PI (1-18:0, 2-16:1) MIPC-A (C26)), EC 2.-.-.-
   mannosylinositol phosphorylceramide A (C26) [Golgi] + 1-phosphatidyl-1D-myo-inositol (1-18:0, 2-16:1) [Golgi membrane] → inositol phosphomannosylinositol phosphoceramide A (C26) [Golgi] + diglyceride (1-18:0, 2-16:1) [Golgi membrane]
   Genes: IPT1 [YDR072C]
   Evidence: PMID 18296751, 9368028

12. inositolphosphotransferase (PI (1-18:1, 2-16:1) MIPC-A (C26)), EC 2.-.-.-
   mannosylinositol phosphorylceramide A (C26) [Golgi] + 1-phosphatidyl-1D-myo-inositol (1-18:1, 2-16:1) [Golgi membrane] → inositol phosphomannosylinositol phosphoceramide A (C26) [Golgi] + diglyceride (1-18:1, 2-16:1) [Golgi membrane]
   Genes: IPT1 [YDR072C]
   Evidence: PMID 18296751, 9368028

13. inositolphosphotransferase (PI (1-16:0, 2-18:1) MIPC-A (C26)), EC 2.-.-.-
   mannosylinositol phosphorylceramide A (C26) [Golgi] + 1-phosphatidyl-1D-myo-inositol (1-16:0, 2-18:1) [Golgi membrane] → inositol phosphomannosylinositol phosphoceramide A (C26) [Golgi] + diglyceride (1-16:0, 2-18:1) [Golgi membrane]
   Genes: IPT1 [YDR072C]
   Evidence: PMID 18296751, 9368028

14. inositolphosphotransferase (PI (1-16:1, 2-18:1) MIPC-A (C26)), EC 2.-.-.-
   mannosylinositol phosphorylceramide A (C26) [Golgi] + 1-phosphatidyl-1D-myo-inositol (1-16:1, 2-18:1) [Golgi membrane] → inositol phosphomannosylinositol phosphoceramide A (C26) [Golgi] + diglyceride (1-16:1, 2-18:1) [Golgi membrane]
   Genes: IPT1 [YDR072C]
   Evidence: PMID 18296751, 9368028

15. inositolphosphotransferase (PI (1-18:0, 2-18:1) MIPC-A (C26)), EC 2.-.-.-
   mannosylinositol phosphorylceramide A (C26) [Golgi] + 1-phosphatidyl-1D-myo-inositol (1-18:0, 2-18:1) [Golgi membrane] → inositol phosphomannosylinositol phosphoceramide A (C26) [Golgi] + diglyceride (1-18:0, 2-18:1) [Golgi membrane]
   Genes: IPT1 [YDR072C]
   Evidence: PMID 18296751, 9368028

16. inositolphosphotransferase (PI (1-18:1, 2-18:1) MIPC-A (C26)), EC 2.-.-.-
   mannosylinositol phosphorylceramide A (C26) [Golgi] + 1-phosphatidyl-1D-myo-inositol (1-18:1, 2-18:1) [Golgi membrane] → inositol phosphomannosylinositol phosphoceramide A (C26) [Golgi] + diglyceride (1-18:1, 2-18:1) [Golgi membrane]
   Genes: IPT1 [YDR072C]
   Evidence: PMID 18296751, 9368028

17. inositolphosphotransferase (PI (1-16:0, 2-16:1) MIPC-B' (C24)), EC 2.-.-.-
   mannosylinositol phosphorylceramide B' (C24) [Golgi] + 1-phosphatidyl-1D-myo-inositol (1-16:0, 2-16:1) [Golgi membrane] → inositol phosphomannosylinositol phosphoceramide B' (C24) [Golgi] + diglyceride (1-16:0, 2-16:1) [Golgi membrane]
   Genes: IPT1 [YDR072C]
   Evidence: PMID 18296751, 9368028

18. inositolphosphotransferase (PI (1-16:1, 2-16:1) MIPC-B' (C24)), EC 2.-.-.-
   mannosylinositol phosphorylceramide B' (C24) [Golgi] + 1-phosphatidyl-1D-myo-inositol (1-16:1, 2-16:1) [Golgi membrane] → inositol phosphomannosylinositol phosphoceramide B' (C24) [Golgi] + diglyceride (1-16:1, 2-16:1) [Golgi membrane]
   Genes: IPT1 [YDR072C]
   Evidence: PMID 18296751, 9368028

19. inositolphosphotransferase (PI (1-18:0, 2-16:1) MIPC-B' (C24)), EC 2.-.-.-
   mannosylinositol phosphorylceramide B' (C24) [Golgi] + 1-phosphatidyl-1D-myo-inositol (1-18:0, 2-16:1) [Golgi membrane] → inositol phosphomannosylinositol phosphoceramide B' (C24) [Golgi] + diglyceride (1-18:0, 2-16:1) [Golgi membrane]
   Genes: IPT1 [YDR072C]
   Evidence: PMID 18296751, 9368028

20. inositolphosphotransferase (PI (1-18:1, 2-16:1) MIPC-B' (C24)), EC 2.-.-.-
   mannosylinositol phosphorylceramide B' (C24) [Golgi] + 1-phosphatidyl-1D-myo-inositol (1-18:1, 2-16:1) [Golgi membrane] → inositol phosphomannosylinositol phosphoceramide B' (C24) [Golgi] + diglyceride (1-18:1, 2-16:1) [Golgi membrane]
   Genes: IPT1 [YDR072C]
   Evidence: PMID 18296751, 9368028

21. inositolphosphotransferase (PI (1-16:0, 2-18:1) MIPC-B' (C24)), EC 2.-.-.-
   mannosylinositol phosphorylceramide B' (C24) [Golgi] + 1-phosphatidyl-1D-myo-inositol (1-16:0, 2-18:1) [Golgi membrane] → inositol phosphomannosylinositol phosphoceramide B' (C24) [Golgi] + diglyceride (1-16:0, 2-18:1) [Golgi membrane]
   Genes: IPT1 [YDR072C]
   Evidence: PMID 18296751, 9368028

22. inositolphosphotransferase (PI (1-16:1, 2-18:1) MIPC-B' (C24)), EC 2.-.-.-
   mannosylinositol phosphorylceramide B' (C24) [Golgi] + 1-phosphatidyl-1D-myo-inositol (1-16:1, 2-18:1) [Golgi membrane] → inositol phosphomannosylinositol phosphoceramide B' (C24) [Golgi] + diglyceride (1-16:1, 2-18:1) [Golgi membrane]
   Genes: IPT1 [YDR072C]
   Evidence: PMID 18296751, 9368028

23. inositolphosphotransferase (PI (1-18:0, 2-18:1) MIPC-B' (C24)), EC 2.-.-.-
   mannosylinositol phosphorylceramide B' (C24) [Golgi] + 1-phosphatidyl-1D-myo-inositol (1-18:0, 2-18:1) [Golgi membrane] → inositol phosphomannosylinositol phosphoceramide B' (C24) [Golgi] + diglyceride (1-18:0, 2-18:1) [Golgi membrane]
   Genes: IPT1 [YDR072C]
   Evidence: PMID 18296751, 9368028

24. inositolphosphotransferase (PI (1-18:1, 2-18:1) MIPC-B' (C24)), EC 2.-.-.-
   mannosylinositol phosphorylceramide B' (C24) [Golgi] + 1-phosphatidyl-1D-myo-inositol (1-18:1, 2-18:1) [Golgi membrane] → inositol phosphomannosylinositol phosphoceramide B' (C24) [Golgi] + diglyceride (1-18:1, 2-18:1) [Golgi membrane]
   Genes: IPT1 [YDR072C]
   Evidence: PMID 18296751, 9368028

25. inositolphosphotransferase (PI (1-16:0, 2-16:1) MIPC-B' (C26)), EC 2.-.-.-
   mannosylinositol phosphorylceramide B' (C26) [Golgi] + 1-phosphatidyl-1D-myo-inositol (1-16:0, 2-16:1) [Golgi membrane] → inositol phosphomannosylinositol phosphoceramide B' (C26) [Golgi] + diglyceride (1-16:0, 2-16:1) [Golgi membrane]
   Genes: IPT1 [YDR072C]
   Evidence: PMID 18296751, 9368028

26. inositolphosphotransferase (PI (1-16:1, 2-16:1) MIPC-B' (C26)), EC 2.-.-.-
   mannosylinositol phosphorylceramide B' (C26) [Golgi] + 1-phosphatidyl-1D-myo-inositol (1-16:1, 2-16:1) [Golgi membrane] → inositol phosphomannosylinositol phosphoceramide B' (C26) [Golgi] + diglyceride (1-16:1, 2-16:1) [Golgi membrane]
   Genes: IPT1 [YDR072C]
   Evidence: PMID 18296751, 9368028

27. inositolphosphotransferase (PI (1-18:0, 2-16:1) MIPC-B' (C26)), EC 2.-.-.-
   mannosylinositol phosphorylceramide B' (C26) [Golgi] + 1-phosphatidyl-1D-myo-inositol (1-18:0, 2-16:1) [Golgi membrane] → inositol phosphomannosylinositol phosphoceramide B' (C26) [Golgi] + diglyceride (1-18:0, 2-16:1) [Golgi membrane]
   Genes: IPT1 [YDR072C]
   Evidence: PMID 18296751, 9368028

28. inositolphosphotransferase (PI (1-18:1, 2-16:1) MIPC-B' (C26)), EC 2.-.-.-
   mannosylinositol phosphorylceramide B' (C26) [Golgi] + 1-phosphatidyl-1D-myo-inositol (1-18:1, 2-16:1) [Golgi membrane] → inositol phosphomannosylinositol phosphoceramide B' (C26) [Golgi] + diglyceride (1-18:1, 2-16:1) [Golgi membrane]
   Genes: IPT1 [YDR072C]
   Evidence: PMID 18296751, 9368028

29. inositolphosphotransferase (PI (1-16:0, 2-18:1) MIPC-B' (C26)), EC 2.-.-.-
   mannosylinositol phosphorylceramide B' (C26) [Golgi] + 1-phosphatidyl-1D-myo-inositol (1-16:0, 2-18:1) [Golgi membrane] → inositol phosphomannosylinositol phosphoceramide B' (C26) [Golgi] + diglyceride (1-16:0, 2-18:1) [Golgi membrane]
   Genes: IPT1 [YDR072C]
   Evidence: PMID 18296751, 9368028

30. inositolphosphotransferase (PI (1-16:1, 2-18:1) MIPC-B' (C26)), EC 2.-.-.-
   mannosylinositol phosphorylceramide B' (C26) [Golgi] + 1-phosphatidyl-1D-myo-inositol (1-16:1, 2-18:1) [Golgi membrane] → inositol phosphomannosylinositol phosphoceramide B' (C26) [Golgi] + diglyceride (1-16:1, 2-18:1) [Golgi membrane]
   Genes: IPT1 [YDR072C]
   Evidence: PMID 18296751, 9368028

31. inositolphosphotransferase (PI (1-18:0, 2-18:1) MIPC-B' (C26)), EC 2.-.-.-
   mannosylinositol phosphorylceramide B' (C26) [Golgi] + 1-phosphatidyl-1D-myo-inositol (1-18:0, 2-18:1) [Golgi membrane] → inositol phosphomannosylinositol phosphoceramide B' (C26) [Golgi] + diglyceride (1-18:0, 2-18:1) [Golgi membrane]
   Genes: IPT1 [YDR072C]
   Evidence: PMID 18296751, 9368028

32. inositolphosphotransferase (PI (1-18:1, 2-18:1) MIPC-B' (C26)), EC 2.-.-.-
   mannosylinositol phosphorylceramide B' (C26) [Golgi] + 1-phosphatidyl-1D-myo-inositol (1-18:1, 2-18:1) [Golgi membrane] → inositol phosphomannosylinositol phosphoceramide B' (C26) [Golgi] + diglyceride (1-18:1, 2-18:1) [Golgi membrane]
   Genes: IPT1 [YDR072C]
   Evidence: PMID 18296751, 9368028

33. inositolphosphotransferase (PI (1-16:0, 2-16:1) MIPC-B (C24)), EC 2.-.-.-
   mannosylinositol phosphorylceramide B (C24) [Golgi] + 1-phosphatidyl-1D-myo-inositol (1-16:0, 2-16:1) [Golgi membrane] → inositol phosphomannosylinositol phosphoceramide B (C24) [Golgi] + diglyceride (1-16:0, 2-16:1) [Golgi membrane]
   Genes: IPT1 [YDR072C]
   Evidence: PMID 18296751, 9368028

34. inositolphosphotransferase (PI (1-16:1, 2-16:1) MIPC-B (C24)), EC 2.-.-.-
   mannosylinositol phosphorylceramide B (C24) [Golgi] + 1-phosphatidyl-1D-myo-inositol (1-16:1, 2-16:1) [Golgi membrane] → inositol phosphomannosylinositol phosphoceramide B (C24) [Golgi] + diglyceride (1-16:1, 2-16:1) [Golgi membrane]
   Genes: IPT1 [YDR072C]
   Evidence: PMID 18296751, 9368028

35. inositolphosphotransferase (PI (1-18:0, 2-16:1) MIPC-B (C24)), EC 2.-.-.-
   mannosylinositol phosphorylceramide B (C24) [Golgi] + 1-phosphatidyl-1D-myo-inositol (1-18:0, 2-16:1) [Golgi membrane] → inositol phosphomannosylinositol phosphoceramide B (C24) [Golgi] + diglyceride (1-18:0, 2-16:1) [Golgi membrane]
   Genes: IPT1 [YDR072C]
   Evidence: PMID 18296751, 9368028

36. inositolphosphotransferase (PI (1-18:1, 2-16:1) MIPC-B (C24)), EC 2.-.-.-
   mannosylinositol phosphorylceramide B (C24) [Golgi] + 1-phosphatidyl-1D-myo-inositol (1-18:1, 2-16:1) [Golgi membrane] → inositol phosphomannosylinositol phosphoceramide B (C24) [Golgi] + diglyceride (1-18:1, 2-16:1) [Golgi membrane]
   Genes: IPT1 [YDR072C]
   Evidence: PMID 18296751, 9368028

37. inositolphosphotransferase (PI (1-16:0, 2-18:1) MIPC-B (C24)), EC 2.-.-.-
   mannosylinositol phosphorylceramide B (C24) [Golgi] + 1-phosphatidyl-1D-myo-inositol (1-16:0, 2-18:1) [Golgi membrane] → inositol phosphomannosylinositol phosphoceramide B (C24) [Golgi] + diglyceride (1-16:0, 2-18:1) [Golgi membrane]
   Genes: IPT1 [YDR072C]
   Evidence: PMID 18296751, 9368028

38. inositolphosphotransferase (PI (1-16:1, 2-18:1) MIPC-B (C24)), EC 2.-.-.-
   mannosylinositol phosphorylceramide B (C24) [Golgi] + 1-phosphatidyl-1D-myo-inositol (1-16:1, 2-18:1) [Golgi membrane] → inositol phosphomannosylinositol phosphoceramide B (C24) [Golgi] + diglyceride (1-16:1, 2-18:1) [Golgi membrane]
   Genes: IPT1 [YDR072C]
   Evidence: PMID 18296751, 9368028

39. inositolphosphotransferase (PI (1-18:0, 2-18:1) MIPC-B (C24)), EC 2.-.-.-
   mannosylinositol phosphorylceramide B (C24) [Golgi] + 1-phosphatidyl-1D-myo-inositol (1-18:0, 2-18:1) [Golgi membrane] → inositol phosphomannosylinositol phosphoceramide B (C24) [Golgi] + diglyceride (1-18:0, 2-18:1) [Golgi membrane]
   Genes: IPT1 [YDR072C]
   Evidence: PMID 18296751, 9368028

40. inositolphosphotransferase (PI (1-18:1, 2-18:1) MIPC-B (C24)), EC 2.-.-.-
   mannosylinositol phosphorylceramide B (C24) [Golgi] + 1-phosphatidyl-1D-myo-inositol (1-18:1, 2-18:1) [Golgi membrane] → inositol phosphomannosylinositol phosphoceramide B (C24) [Golgi] + diglyceride (1-18:1, 2-18:1) [Golgi membrane]
   Genes: IPT1 [YDR072C]
   Evidence: PMID 18296751, 9368028

41. inositolphosphotransferase (PI (1-16:0, 2-16:1) MIPC-B (C26)), EC 2.-.-.-
   mannosylinositol phosphorylceramide B (C26) [Golgi] + 1-phosphatidyl-1D-myo-inositol (1-16:0, 2-16:1) [Golgi membrane] → inositol phosphomannosylinositol phosphoceramide B (C26) [Golgi] + diglyceride (1-16:0, 2-16:1) [Golgi membrane]
   Genes: IPT1 [YDR072C]
   Evidence: PMID 18296751, 9368028

42. inositolphosphotransferase (PI (1-16:1, 2-16:1) MIPC-B (C26)), EC 2.-.-.-
   mannosylinositol phosphorylceramide B (C26) [Golgi] + 1-phosphatidyl-1D-myo-inositol (1-16:1, 2-16:1) [Golgi membrane] → inositol phosphomannosylinositol phosphoceramide B (C26) [Golgi] + diglyceride (1-16:1, 2-16:1) [Golgi membrane]
   Genes: IPT1 [YDR072C]
   Evidence: PMID 18296751, 9368028

43. inositolphosphotransferase (PI (1-18:0, 2-16:1) MIPC-B (C26)), EC 2.-.-.-
   mannosylinositol phosphorylceramide B (C26) [Golgi] + 1-phosphatidyl-1D-myo-inositol (1-18:0, 2-16:1) [Golgi membrane] → inositol phosphomannosylinositol phosphoceramide B (C26) [Golgi] + diglyceride (1-18:0, 2-16:1) [Golgi membrane]
   Genes: IPT1 [YDR072C]
   Evidence: PMID 18296751, 9368028

44. inositolphosphotransferase (PI (1-18:1, 2-16:1) MIPC-B (C26)), EC 2.-.-.-
   mannosylinositol phosphorylceramide B (C26) [Golgi] + 1-phosphatidyl-1D-myo-inositol (1-18:1, 2-16:1) [Golgi membrane] → inositol phosphomannosylinositol phosphoceramide B (C26) [Golgi] + diglyceride (1-18:1, 2-16:1) [Golgi membrane]
   Genes: IPT1 [YDR072C]
   Evidence: PMID 18296751, 9368028

45. inositolphosphotransferase (PI (1-16:0, 2-18:1) MIPC-B (C26)), EC 2.-.-.-
   mannosylinositol phosphorylceramide B (C26) [Golgi] + 1-phosphatidyl-1D-myo-inositol (1-16:0, 2-18:1) [Golgi membrane] → inositol phosphomannosylinositol phosphoceramide B (C26) [Golgi] + diglyceride (1-16:0, 2-18:1) [Golgi membrane]
   Genes: IPT1 [YDR072C]
   Evidence: PMID 18296751, 9368028

46. inositolphosphotransferase (PI (1-16:1, 2-18:1) MIPC-B (C26)), EC 2.-.-.-
   mannosylinositol phosphorylceramide B (C26) [Golgi] + 1-phosphatidyl-1D-myo-inositol (1-16:1, 2-18:1) [Golgi membrane] → inositol phosphomannosylinositol phosphoceramide B (C26) [Golgi] + diglyceride (1-16:1, 2-18:1) [Golgi membrane]
   Genes: IPT1 [YDR072C]
   Evidence: PMID 18296751, 9368028

47. inositolphosphotransferase (PI (1-18:0, 2-18:1) MIPC-B (C26)), EC 2.-.-.-
   mannosylinositol phosphorylceramide B (C26) [Golgi] + 1-phosphatidyl-1D-myo-inositol (1-18:0, 2-18:1) [Golgi membrane] → inositol phosphomannosylinositol phosphoceramide B (C26) [Golgi] + diglyceride (1-18:0, 2-18:1) [Golgi membrane]
   Genes: IPT1 [YDR072C]
   Evidence: PMID 18296751, 9368028

48. inositolphosphotransferase (PI (1-18:1, 2-18:1) MIPC-B (C26)), EC 2.-.-.-
   mannosylinositol phosphorylceramide B (C26) [Golgi] + 1-phosphatidyl-1D-myo-inositol (1-18:1, 2-18:1) [Golgi membrane] → inositol phosphomannosylinositol phosphoceramide B (C26) [Golgi] + diglyceride (1-18:1, 2-18:1) [Golgi membrane]
   Genes: IPT1 [YDR072C]
   Evidence: PMID 18296751, 9368028

49. inositolphosphotransferase (PI (1-16:0, 2-16:1) MIPC-C (C24)), EC 2.-.-.-
   mannosylinositol phosphorylceramide C (C24) [Golgi] + 1-phosphatidyl-1D-myo-inositol (1-16:0, 2-16:1) [Golgi membrane] → inositol phosphomannosylinositol phosphoceramide C (C24) [Golgi] + diglyceride (1-16:0, 2-16:1) [Golgi membrane]
   Genes: IPT1 [YDR072C]
   Evidence: PMID 18296751, 9368028

50. inositolphosphotransferase (PI (1-16:1, 2-16:1) MIPC-C (C24)), EC 2.-.-.-
   mannosylinositol phosphorylceramide C (C24) [Golgi] + 1-phosphatidyl-1D-myo-inositol (1-16:1, 2-16:1) [Golgi membrane] → inositol phosphomannosylinositol phosphoceramide C (C24) [Golgi] + diglyceride (1-16:1, 2-16:1) [Golgi membrane]
   Genes: IPT1 [YDR072C]
   Evidence: PMID 18296751, 9368028

51. inositolphosphotransferase (PI (1-18:0, 2-16:1) MIPC-C (C24)), EC 2.-.-.-
   mannosylinositol phosphorylceramide C (C24) [Golgi] + 1-phosphatidyl-1D-myo-inositol (1-18:0, 2-16:1) [Golgi membrane] → inositol phosphomannosylinositol phosphoceramide C (C24) [Golgi] + diglyceride (1-18:0, 2-16:1) [Golgi membrane]
   Genes: IPT1 [YDR072C]
   Evidence: PMID 18296751, 9368028

52. inositolphosphotransferase (PI (1-18:1, 2-16:1) MIPC-C (C24)), EC 2.-.-.-
   mannosylinositol phosphorylceramide C (C24) [Golgi] + 1-phosphatidyl-1D-myo-inositol (1-18:1, 2-16:1) [Golgi membrane] → inositol phosphomannosylinositol phosphoceramide C (C24) [Golgi] + diglyceride (1-18:1, 2-16:1) [Golgi membrane]
   Genes: IPT1 [YDR072C]
   Evidence: PMID 18296751, 9368028

53. inositolphosphotransferase (PI (1-16:0, 2-18:1) MIPC-C (C24)), EC 2.-.-.-
   mannosylinositol phosphorylceramide C (C24) [Golgi] + 1-phosphatidyl-1D-myo-inositol (1-16:0, 2-18:1) [Golgi membrane] → inositol phosphomannosylinositol phosphoceramide C (C24) [Golgi] + diglyceride (1-16:0, 2-18:1) [Golgi membrane]
   Genes: IPT1 [YDR072C]
   Evidence: PMID 18296751, 9368028

54. inositolphosphotransferase (PI (1-16:1, 2-18:1) MIPC-C (C24)), EC 2.-.-.-
   mannosylinositol phosphorylceramide C (C24) [Golgi] + 1-phosphatidyl-1D-myo-inositol (1-16:1, 2-18:1) [Golgi membrane] → inositol phosphomannosylinositol phosphoceramide C (C24) [Golgi] + diglyceride (1-16:1, 2-18:1) [Golgi membrane]
   Genes: IPT1 [YDR072C]
   Evidence: PMID 18296751, 9368028

55. inositolphosphotransferase (PI (1-18:0, 2-18:1) MIPC-C (C24)), EC 2.-.-.-
   mannosylinositol phosphorylceramide C (C24) [Golgi] + 1-phosphatidyl-1D-myo-inositol (1-18:0, 2-18:1) [Golgi membrane] → inositol phosphomannosylinositol phosphoceramide C (C24) [Golgi] + diglyceride (1-18:0, 2-18:1) [Golgi membrane]
   Genes: IPT1 [YDR072C]
   Evidence: PMID 18296751, 9368028

56. inositolphosphotransferase (PI (1-18:1, 2-18:1) MIPC-C (C24)), EC 2.-.-.-
   mannosylinositol phosphorylceramide C (C24) [Golgi] + 1-phosphatidyl-1D-myo-inositol (1-18:1, 2-18:1) [Golgi membrane] → inositol phosphomannosylinositol phosphoceramide C (C24) [Golgi] + diglyceride (1-18:1, 2-18:1) [Golgi membrane]
   Genes: IPT1 [YDR072C]
   Evidence: PMID 18296751, 9368028

57. inositolphosphotransferase (PI (1-16:0, 2-16:1) MIPC-C (C26)), EC 2.-.-.-
   mannosylinositol phosphorylceramide C (C26) [Golgi] + 1-phosphatidyl-1D-myo-inositol (1-16:0, 2-16:1) [Golgi membrane] → inositol phosphomannosylinositol phosphoceramide C (C26) [Golgi] + diglyceride (1-16:0, 2-16:1) [Golgi membrane]
   Genes: IPT1 [YDR072C]
   Evidence: PMID 18296751, 9368028

58. inositolphosphotransferase (PI (1-16:1, 2-16:1) MIPC-C (C26)), EC 2.-.-.-
   mannosylinositol phosphorylceramide C (C26) [Golgi] + 1-phosphatidyl-1D-myo-inositol (1-16:1, 2-16:1) [Golgi membrane] → inositol phosphomannosylinositol phosphoceramide C (C26) [Golgi] + diglyceride (1-16:1, 2-16:1) [Golgi membrane]
   Genes: IPT1 [YDR072C]
   Evidence: PMID 18296751, 9368028

59. inositolphosphotransferase (PI (1-18:0, 2-16:1) MIPC-C (C26)), EC 2.-.-.-
   mannosylinositol phosphorylceramide C (C26) [Golgi] + 1-phosphatidyl-1D-myo-inositol (1-18:0, 2-16:1) [Golgi membrane] → inositol phosphomannosylinositol phosphoceramide C (C26) [Golgi] + diglyceride (1-18:0, 2-16:1) [Golgi membrane]
   Genes: IPT1 [YDR072C]
   Evidence: PMID 18296751, 9368028

60. inositolphosphotransferase (PI (1-18:1, 2-16:1) MIPC-C (C26)), EC 2.-.-.-
   mannosylinositol phosphorylceramide C (C26) [Golgi] + 1-phosphatidyl-1D-myo-inositol (1-18:1, 2-16:1) [Golgi membrane] → inositol phosphomannosylinositol phosphoceramide C (C26) [Golgi] + diglyceride (1-18:1, 2-16:1) [Golgi membrane]
   Genes: IPT1 [YDR072C]
   Evidence: PMID 18296751, 9368028

61. inositolphosphotransferase (PI (1-16:0, 2-18:1) MIPC-C (C26)), EC 2.-.-.-
   mannosylinositol phosphorylceramide C (C26) [Golgi] + 1-phosphatidyl-1D-myo-inositol (1-16:0, 2-18:1) [Golgi membrane] → inositol phosphomannosylinositol phosphoceramide C (C26) [Golgi] + diglyceride (1-16:0, 2-18:1) [Golgi membrane]
   Genes: IPT1 [YDR072C]
   Evidence: PMID 18296751, 9368028

62. inositolphosphotransferase (PI (1-16:1, 2-18:1) MIPC-C (C26)), EC 2.-.-.-
   mannosylinositol phosphorylceramide C (C26) [Golgi] + 1-phosphatidyl-1D-myo-inositol (1-16:1, 2-18:1) [Golgi membrane] → inositol phosphomannosylinositol phosphoceramide C (C26) [Golgi] + diglyceride (1-16:1, 2-18:1) [Golgi membrane]
   Genes: IPT1 [YDR072C]
   Evidence: PMID 18296751, 9368028

63. inositolphosphotransferase (PI (1-18:0, 2-18:1) MIPC-C (C26)), EC 2.-.-.-
   mannosylinositol phosphorylceramide C (C26) [Golgi] + 1-phosphatidyl-1D-myo-inositol (1-18:0, 2-18:1) [Golgi membrane] → inositol phosphomannosylinositol phosphoceramide C (C26) [Golgi] + diglyceride (1-18:0, 2-18:1) [Golgi membrane]
   Genes: IPT1 [YDR072C]
   Evidence: PMID 18296751, 9368028

64. inositolphosphotransferase (PI (1-18:1, 2-18:1) MIPC-C (C26)), EC 2.-.-.-
   mannosylinositol phosphorylceramide C (C26) [Golgi] + 1-phosphatidyl-1D-myo-inositol (1-18:1, 2-18:1) [Golgi membrane] → inositol phosphomannosylinositol phosphoceramide C (C26) [Golgi] + diglyceride (1-18:1, 2-18:1) [Golgi membrane]
   Genes: IPT1 [YDR072C]
   Evidence: PMID 18296751, 9368028

65. inositolphosphotransferase (PI (1-16:0, 2-16:1) MIPC-D (C24)), EC 2.-.-.-
   mannosylinositol phosphorylceramide D (C24) [Golgi] + 1-phosphatidyl-1D-myo-inositol (1-16:0, 2-16:1) [Golgi membrane] → inositol phosphomannosylinositol phosphoceramide D (C24) [Golgi] + diglyceride (1-16:0, 2-16:1) [Golgi membrane]
   Genes: IPT1 [YDR072C]
   Evidence: PMID 18296751, 9368028

66. inositolphosphotransferase (PI (1-16:1, 2-16:1) MIPC-D (C24)), EC 2.-.-.-
   mannosylinositol phosphorylceramide D (C24) [Golgi] + 1-phosphatidyl-1D-myo-inositol (1-16:1, 2-16:1) [Golgi membrane] → inositol phosphomannosylinositol phosphoceramide D (C24) [Golgi] + diglyceride (1-16:1, 2-16:1) [Golgi membrane]
   Genes: IPT1 [YDR072C]
   Evidence: PMID 18296751, 9368028

67. inositolphosphotransferase (PI (1-18:0, 2-16:1) MIPC-D (C24)), EC 2.-.-.-
   mannosylinositol phosphorylceramide D (C24) [Golgi] + 1-phosphatidyl-1D-myo-inositol (1-18:0, 2-16:1) [Golgi membrane] → inositol phosphomannosylinositol phosphoceramide D (C24) [Golgi] + diglyceride (1-18:0, 2-16:1) [Golgi membrane]
   Genes: IPT1 [YDR072C]
   Evidence: PMID 18296751, 9368028

68. inositolphosphotransferase (PI (1-18:1, 2-16:1) MIPC-D (C24)), EC 2.-.-.-
   mannosylinositol phosphorylceramide D (C24) [Golgi] + 1-phosphatidyl-1D-myo-inositol (1-18:1, 2-16:1) [Golgi membrane] → inositol phosphomannosylinositol phosphoceramide D (C24) [Golgi] + diglyceride (1-18:1, 2-16:1) [Golgi membrane]
   Genes: IPT1 [YDR072C]
   Evidence: PMID 18296751, 9368028

69. inositolphosphotransferase (PI (1-16:0, 2-18:1) MIPC-D (C24)), EC 2.-.-.-
   mannosylinositol phosphorylceramide D (C24) [Golgi] + 1-phosphatidyl-1D-myo-inositol (1-16:0, 2-18:1) [Golgi membrane] → inositol phosphomannosylinositol phosphoceramide D (C24) [Golgi] + diglyceride (1-16:0, 2-18:1) [Golgi membrane]
   Genes: IPT1 [YDR072C]
   Evidence: PMID 18296751, 9368028

70. inositolphosphotransferase (PI (1-16:1, 2-18:1) MIPC-D (C24)), EC 2.-.-.-
   mannosylinositol phosphorylceramide D (C24) [Golgi] + 1-phosphatidyl-1D-myo-inositol (1-16:1, 2-18:1) [Golgi membrane] → inositol phosphomannosylinositol phosphoceramide D (C24) [Golgi] + diglyceride (1-16:1, 2-18:1) [Golgi membrane]
   Genes: IPT1 [YDR072C]
   Evidence: PMID 18296751, 9368028

71. inositolphosphotransferase (PI (1-18:0, 2-18:1) MIPC-D (C24)), EC 2.-.-.-
   mannosylinositol phosphorylceramide D (C24) [Golgi] + 1-phosphatidyl-1D-myo-inositol (1-18:0, 2-18:1) [Golgi membrane] → inositol phosphomannosylinositol phosphoceramide D (C24) [Golgi] + diglyceride (1-18:0, 2-18:1) [Golgi membrane]
   Genes: IPT1 [YDR072C]
   Evidence: PMID 18296751, 9368028

72. inositolphosphotransferase (PI (1-18:1, 2-18:1) MIPC-D (C24)), EC 2.-.-.-
   mannosylinositol phosphorylceramide D (C24) [Golgi] + 1-phosphatidyl-1D-myo-inositol (1-18:1, 2-18:1) [Golgi membrane] → inositol phosphomannosylinositol phosphoceramide D (C24) [Golgi] + diglyceride (1-18:1, 2-18:1) [Golgi membrane]
   Genes: IPT1 [YDR072C]
   Evidence: PMID 18296751, 9368028

73. inositolphosphotransferase (PI (1-16:0, 2-16:1) MIPC-D (C26)), EC 2.-.-.-
   mannosylinositol phosphorylceramide D (C26) [Golgi] + 1-phosphatidyl-1D-myo-inositol (1-16:0, 2-16:1) [Golgi membrane] → inositol phosphomannosylinositol phosphoceramide D (C26) [Golgi] + diglyceride (1-16:0, 2-16:1) [Golgi membrane]
   Genes: IPT1 [YDR072C]
   Evidence: PMID 18296751, 9368028

74. inositolphosphotransferase (PI (1-16:1, 2-16:1) MIPC-D (C26)), EC 2.-.-.-
   mannosylinositol phosphorylceramide D (C26) [Golgi] + 1-phosphatidyl-1D-myo-inositol (1-16:1, 2-16:1) [Golgi membrane] → inositol phosphomannosylinositol phosphoceramide D (C26) [Golgi] + diglyceride (1-16:1, 2-16:1) [Golgi membrane]
   Genes: IPT1 [YDR072C]
   Evidence: PMID 18296751, 9368028

75. inositolphosphotransferase (PI (1-18:0, 2-16:1) MIPC-D (C26)), EC 2.-.-.-
   mannosylinositol phosphorylceramide D (C26) [Golgi] + 1-phosphatidyl-1D-myo-inositol (1-18:0, 2-16:1) [Golgi membrane] → inositol phosphomannosylinositol phosphoceramide D (C26) [Golgi] + diglyceride (1-18:0, 2-16:1) [Golgi membrane]
   Genes: IPT1 [YDR072C]
   Evidence: PMID 18296751, 9368028

76. inositolphosphotransferase (PI (1-18:1, 2-16:1) MIPC-D (C26)), EC 2.-.-.-
   mannosylinositol phosphorylceramide D (C26) [Golgi] + 1-phosphatidyl-1D-myo-inositol (1-18:1, 2-16:1) [Golgi membrane] → inositol phosphomannosylinositol phosphoceramide D (C26) [Golgi] + diglyceride (1-18:1, 2-16:1) [Golgi membrane]
   Genes: IPT1 [YDR072C]
   Evidence: PMID 18296751, 9368028

77. inositolphosphotransferase (PI (1-16:0, 2-18:1) MIPC-D (C26)), EC 2.-.-.-
   mannosylinositol phosphorylceramide D (C26) [Golgi] + 1-phosphatidyl-1D-myo-inositol (1-16:0, 2-18:1) [Golgi membrane] → inositol phosphomannosylinositol phosphoceramide D (C26) [Golgi] + diglyceride (1-16:0, 2-18:1) [Golgi membrane]
   Genes: IPT1 [YDR072C]
   Evidence: PMID 18296751, 9368028

78. inositolphosphotransferase (PI (1-16:1, 2-18:1) MIPC-D (C26)), EC 2.-.-.-
   mannosylinositol phosphorylceramide D (C26) [Golgi] + 1-phosphatidyl-1D-myo-inositol (1-16:1, 2-18:1) [Golgi membrane] → inositol phosphomannosylinositol phosphoceramide D (C26) [Golgi] + diglyceride (1-16:1, 2-18:1) [Golgi membrane]
   Genes: IPT1 [YDR072C]
   Evidence: PMID 18296751, 9368028

79. inositolphosphotransferase (PI (1-18:0, 2-18:1) MIPC-D (C26)), EC 2.-.-.-
   mannosylinositol phosphorylceramide D (C26) [Golgi] + 1-phosphatidyl-1D-myo-inositol (1-18:0, 2-18:1) [Golgi membrane] → inositol phosphomannosylinositol phosphoceramide D (C26) [Golgi] + diglyceride (1-18:0, 2-18:1) [Golgi membrane]
   Genes: IPT1 [YDR072C]
   Evidence: PMID 18296751, 9368028

80. inositolphosphotransferase (PI (1-18:1, 2-18:1) MIPC-D (C26)), EC 2.-.-.-
   mannosylinositol phosphorylceramide D (C26) [Golgi] + 1-phosphatidyl-1D-myo-inositol (1-18:1, 2-18:1) [Golgi membrane] → inositol phosphomannosylinositol phosphoceramide D (C26) [Golgi] + diglyceride (1-18:1, 2-18:1) [Golgi membrane]
   Genes: IPT1 [YDR072C]
   Evidence: PMID 18296751, 9368028